Nucleotides in Ruminococcus champanellensis 18P13 JCM 17042 type strain 18P13
Subsystem of EMBL GEMs Ruminococcus champanellensis 18P13 JCM 17042 type strain 18P13, a genome-scale metabolic model of Ruminococcus champanellensis 18P13 JCM 17042 type strain 18P13. It holds 3 reactions and 1 gene.
The model file names no subsystems; reactions are grouped by the subsystem or pathway that their identifiers have in BiGG, VMH, KEGG or MetaCyc, so a group may be only a fragment of its pathway.

1. Adenylate kinase (d form) (ADKd)
   DAMP + DATP <-> 2 DADP  (cytosol)
   Genes: RUM_RS07235

2. Adenylate kinase (CPK1)
   CMP + CTP <-> 2 CDP  (cytosol)
   Genes: RUM_RS07235

3. Adenylate kinase (CYTK2_1)
   CTP + DCMP <-> CDP + DCDP  (cytosol)
   Genes: RUM_RS07235